GCF_009876385.1 (pascalaldo/bigg_models_data): Tyrosine, Tryptophan, and Phenylalanine Metabolism
Organism: an organism or community that the file does not name
18 reactions and 23 genes.
The model file names no subsystems; reactions are grouped by the subsystem or pathway that their identifiers have in BiGG, VMH, KEGG or MetaCyc, so a group may be only a fragment of its pathway.

1. 3-deoxy-D-arabino-heptulosonate 7-phosphate synthetase (DDPA), EC 2.5.1.54
   D-Erythrose 4-phosphate + H2O + Phosphoenolpyruvate => 2-Dehydro-3-deoxy-D-arabino-heptonate 7-phosphate + Phosphate  (cytosol)
   Genes: CLOINNGCF_009876385_04935
   Rhea 14717, 14718; KEGG R01826; MetaNetX MNXR97218

2. 3-dehydroquinate synthase (DHQS), EC 4.2.3.4
   2-Dehydro-3-deoxy-D-arabino-heptonate 7-phosphate => 3-Dehydroquinate + Phosphate  (cytosol)
   Genes: CLOINNGCF_009876385_13240
   Rhea 21968, 21969; KEGG R03083; MetaNetX MNXR97447

3. 3-dehydroquinate dehydratase, irreversible (DHQTi), EC 4.2.1.10
   3-Dehydroquinate => 3-Dehydroshikimate + H2O  (cytosol)
   Genes: CLOINNGCF_009876385_04890 or CLOINNGCF_009876385_15770 or CLOINNGCF_009876385_17220
   Rhea 21096, 21097; KEGG R03084; MetaNetX MNXR97449

4. Shikimate dehydrogenase (SHK3Dr), EC 1.1.1.25, 1.1.1.282
   3-Dehydroshikimate + H+ + Nicotinamide adenine dinucleotide phosphate - reduced <=> Nicotinamide adenine dinucleotide phosphate + Shikimate  (cytosol)
   Genes: CLOINNGCF_009876385_04915 or CLOINNGCF_009876385_04930
   Rhea 17737, 17738; KEGG R02413; MetaNetX MNXR104378

5. Phenylalanine transaminase (PHETA1), EC 2.6.1.1, 2.6.1.5, 2.6.1.57, 2.6.1.9
   2-Oxoglutarate + L-Phenylalanine <=> L-Glutamate + Phenylpyruvate  (cytosol)
   Genes: CLOINNGCF_009876385_03045 or CLOINNGCF_009876385_03055 or CLOINNGCF_009876385_05785 or CLOINNGCF_009876385_16215
   Rhea 25152, 25153; KEGG R00694; MetaNetX MNXR126234

6. Tyrosine transaminase (TYRTA), EC 2.6.1.1, 2.6.1.5, 2.6.1.57, 2.6.1.9
   2-Oxoglutarate + L-Tyrosine <=> 3-(4-Hydroxyphenyl)pyruvate + L-Glutamate  (cytosol)
   Genes: CLOINNGCF_009876385_03045 or CLOINNGCF_009876385_03055 or CLOINNGCF_009876385_05785 or CLOINNGCF_009876385_16215
   Rhea 15093, 15094; KEGG R00734; MetaNetX MNXR105000

7. 3-phosphoshikimate 1-carboxyvinyltransferase (PSCVT), EC 2.5.1.19
   Phosphoenolpyruvate + Shikimate 5-phosphate <=> 5-O-(1-Carboxyvinyl)-3-phosphoshikimate + Phosphate  (cytosol)
   Genes: CLOINNGCF_009876385_13255
   Rhea 21256, 21257; KEGG R03460; MetaNetX MNXR103226

8. Chorismate synthase (CHORS), EC 4.2.3.5
   5-O-(1-Carboxyvinyl)-3-phosphoshikimate => Chorismate + Phosphate  (cytosol)
   Genes: CLOINNGCF_009876385_13245
   Rhea 21020, 21021; KEGG R01714; MetaNetX MNXR96709

9. Anthranilate synthase (ANS), EC 4.1.3.27
   Chorismate + L-Glutamine => Anthranilate + L-Glutamate + H+ + Pyruvate  (cytosol)
   Genes: CLOINNGCF_009876385_10210 or (CLOINNGCF_009876385_10205 and CLOINNGCF_009876385_10210)
   Rhea 21732, 21733; KEGG R00986; MetaNetX MNXR95843

10. Anthranilate phosphoribosyltransferase (ANPRT), EC 2.4.2.18
   Anthranilate + 5-Phospho-alpha-D-ribose 1-diphosphate => Diphosphate + N-(5-Phospho-D-ribosyl)anthranilate  (cytosol)
   Genes: CLOINNGCF_009876385_10210 or CLOINNGCF_009876385_10215
   Rhea 11768, 11769; KEGG R01073; MetaNetX MNXR95842

11. Phosphoribosylanthranilate isomerase (irreversible) (PRAIi), EC 5.3.1.24
   N-(5-Phospho-D-ribosyl)anthranilate => 1-(2-Carboxyphenylamino)-1-deoxy-D-ribulose 5-phosphate  (cytosol)
   Genes: CLOINNGCF_009876385_10225
   Rhea 21540, 21541; KEGG R03509; MetaNetX MNXR103156

12. Indole-3-glycerol-phosphate synthase (IGPS), EC 4.1.1.48
   1-(2-Carboxyphenylamino)-1-deoxy-D-ribulose 5-phosphate + H+ => C'-(3-Indolyl)-glycerol 3-phosphate + CO2 + H2O  (cytosol)
   Genes: CLOINNGCF_009876385_10220
   Rhea 23476, 23477; KEGG R03508; MetaNetX MNXR100814

13. Tryptophan synthase (indoleglycerol phosphate) (TRPS1), EC 4.2.1.20
   C'-(3-Indolyl)-glycerol 3-phosphate + L-Serine => Glyceraldehyde 3-phosphate + H2O + L-Tryptophan  (cytosol)
   Genes: CLOINNGCF_009876385_10230 or (CLOINNGCF_009876385_10230 and CLOINNGCF_009876385_10235)
   Rhea 10532, 10533; KEGG R02722; MetaNetX MNXR104343

14. Tryptophan synthase (indoleglycerol phosphate) (TRPS3), EC 4.1.2.8, 4.2.1.20
   C'-(3-Indolyl)-glycerol 3-phosphate => Glyceraldehyde 3-phosphate + Indole  (cytosol)
   Genes: CLOINNGCF_009876385_10230 or CLOINNGCF_009876385_10235
   Rhea 14081, 14082; KEGG R02340; MetaNetX MNXR99889

15. Tryptophan synthase (indole) (TRPS2), EC 4.2.1.122, 4.2.1.20
   Indole + L-Serine => H2O + L-Tryptophan  (cytosol)
   Genes: CLOINNGCF_009876385_10230
   Rhea 26434, 26435; KEGG R00674; MetaNetX MNXR104946

16. Chorismate mutase (CHORM), EC 5.4.99.5
   Chorismate => Prephenate  (cytosol)
   Genes: CLOINNGCF_009876385_04935 or CLOINNGCF_009876385_11185 or CLOINNGCF_009876385_13235
   Rhea 13897, 13898; KEGG R01715; MetaNetX MNXR96708

17. Prephenate dehydrogenase (PPND), EC 1.3.1.12
   Nicotinamide adenine dinucleotide + Prephenate => 3-(4-Hydroxyphenyl)pyruvate + CO2 + Nicotinamide adenine dinucleotide - reduced  (cytosol)
   Genes: CLOINNGCF_009876385_13260
   Rhea 13869, 13870; KEGG R01728; MetaNetX MNXR103121

18. Prephenate dehydratase (PPNDH), EC 4.2.1.51, 4.2.1.91
   H+ + Prephenate => CO2 + H2O + Phenylpyruvate  (cytosol)
   Genes: CLOINNGCF_009876385_13235
   Rhea 21648, 21649; KEGG R01373; MetaNetX MNXR126086